Path2Models BMID000000142665: Riboflavin metabolism
Organism: Escherichia coli (strain 'clone D i14')
12 reactions and 10 genes.
The model assigns no subsystems; reactions are grouped by the KEGG pathway of their KEGG reaction, so a group may be only a fragment of its pathway. Arrows are two-way because the pipeline did not curate directions.

reaction | equation | compartment | EC | gene rule | PMID
ATP:FMN adenylyltransferase | H(+) + ATP + flavin mononucleotide <=> diphosphate(3-) + FAD | intracellular | 2.7.7.2 | i14_0023 | -
GTP 7,8-8,9-dihydrolase (diphosphate-forming) | 3 H2O + GTP <=> 2 H(+) + diphosphate(3-) + formate + 2,5-diamino-4-hydroxy-6-(5-phosphonatoribosylamino)pyrimidine(3-) | intracellular | 3.5.4.25 | i14_1576 | -
2,5-Diamino-6-hydroxy-4-(5-phosphoribosylamino)-pyrimidine 2-aminohydrolase | H(+) + H2O + 2,5-diamino-4-hydroxy-6-(5-phosphonatoribosylamino)pyrimidine(3-) <=> NH4(+) + 5-amino-6-(5-phospho-D-ribosylamino)uracil | intracellular | 3.5.4.26 | i14_0506 | -
5-amino-6-(5-phosphoribitylamino)uracil:NADP+ 1'-oxidoreductase | H(+) + 5-amino-6-(5-phospho-D-ribosylamino)uracil + NADPH <=> 5-amino-6-(5-phospho-D-ribitylamino)uracil + NADP(+) | intracellular | 1.1.1.193 | i14_0506 | -
FMNH2:NADP+ oxidoreductase | 2 H(+) + flavin mononucleotide + NADPH <=> FMNH2 + NADP(+) | intracellular | 1.5.1.-, 1.5.1.29, 1.5.1.38, 1.5.1.39 | i14_0988 or i14_4385 | -
FMNH2:NAD+ oxidoreductase | 2 H(+) + NADH(2-) + flavin mononucleotide <=> FMNH2 + NAD(+) | intracellular | 1.5.1.-, 1.5.1.29, 1.5.1.39, 1.5.1.41, 1.5.1.42 | i14_4385 or i14_0988 | -
D-ribulose 5-phosphate formate-lyase (L-3,4-dihydroxybutan-2-one 4-phosphate-forming) | H(+) + 1-deoxy-L-glycero-tetrulose 4-phosphate + formate <=> D-ribulose 5-phosphate(2-) | intracellular | 4.1.99.12 | i14_3489 | -
riboflavin-5-phosphate phosphohydrolase (acid optimum) | H2O + flavin mononucleotide <=> riboflavin + phosphate | intracellular | 3.1.3.-, 3.1.3.2 | i14_1025 or i14_4629 | -
ATP:riboflavin 5'-phosphotransferase | H(+) + flavin mononucleotide + ADP <=> riboflavin + ATP | intracellular | 2.7.1.26 | i14_0023 | -
6,7-Dimethyl-8-(1-D-ribityl)lumazine:6,7-dimethyl-8-(1-D-ribityl)lumazine 2,3-butanediyltransferase | H(+) + riboflavin + 5-amino-6-(D-ribitylamino)uracil <=> H(+) + 2 6,7-dimethyl-8-(1-D-ribityl)lumazine | intracellular | 2.5.1.9 | i14_1879 | -
5-amino-6-(D-ribitylamino)uracil butanedionetransferase | H(+) + 6,7-dimethyl-8-(1-D-ribityl)lumazine + 2 H2O + phosphate <=> H(+) + 1-deoxy-L-glycero-tetrulose 4-phosphate + 5-amino-6-(D-ribitylamino)uracil | intracellular | 2.5.1.78, 2.5.1.9 | i14_0507 | -
CTP:riboflavin 5'-phosphotransferase | H(+) + CDP + flavin mononucleotide <=> riboflavin + CTP(3-) | intracellular | 2.7.1.161 | i14_0023 | -